Phosphatidylcholine Biosynthesis PC(22:6(4Z,7Z,10Z,13Z,16Z,19Z)/22:0) (SMP0166766, PW168435)

Organism: Rattus norvegicus
Category: Metabolite Pathway / Metabolic
Propagated by homology from PW015860

Reactions among these elements
1. Ethanolamine + Adenosine triphosphate => O-Phosphoethanolamine + Adenosine diphosphate + Hydrogen Ion; catalyst: Choline/ethanolamine kinase (Chka)
2. Cytidine triphosphate + O-Phosphoethanolamine => Pyrophosphate + CDP-ethanolamine; catalyst: Ethanolamine-phosphate cytidylyltransferase (Pcyt2)
3. CDP-ethanolamine + DG(22:6(4Z,7Z,10Z,13Z,16Z,19Z)/22:0/0:0) => Cytidine monophosphate + PE(22:6(4Z,7Z,10Z,13Z,16Z,19Z)/22:0); catalyst: Choline/ethanolaminephosphotransferase
4. S-Adenosylmethionine + PE(22:6(4Z,7Z,10Z,13Z,16Z,19Z)/22:0) => S-Adenosylhomocysteine + PE-NMe(22:6(4Z,7Z,10Z,13Z,16Z,19Z)/22:0); catalyst: Phosphatidylethanolamine N-methyltransferase
5. PE-NMe(22:6(4Z,7Z,10Z,13Z,16Z,19Z)/22:0) + S-Adenosylmethionine => PE-NMe2(22:6(4Z,7Z,10Z,13Z,16Z,19Z)/22:0) + S-Adenosylhomocysteine; catalyst: Phosphatidylethanolamine N-methyltransferase
6. S-Adenosylmethionine + PE-NMe2(22:6(4Z,7Z,10Z,13Z,16Z,19Z)/22:0) => S-Adenosylhomocysteine + PC(22:6(4Z,7Z,10Z,13Z,16Z,19Z)/22:0); catalyst: Phosphatidylethanolamine N-methyltransferase
7. Choline + Adenosine triphosphate => Phosphorylcholine + Adenosine diphosphate; catalyst: Choline/ethanolamine kinase (Chka)
8. Phosphorylcholine + Cytidine triphosphate + Hydrogen Ion => CDP-Choline + Pyrophosphate; catalyst: Choline-phosphate cytidylyltransferase (Pcyt1a)
9. CDP-Choline + DG(22:6(4Z,7Z,10Z,13Z,16Z,19Z)/22:0/0:0) => Cytidine monophosphate + Hydrogen Ion + PC(22:6(4Z,7Z,10Z,13Z,16Z,19Z)/22:0); catalyst: Choline/ethanolaminephosphotransferase
10. Phosphorylcholine => CDP-Choline; catalyst: Choline-phosphate cytidylyltransferase A (Pcyt2)
11. PS(22:6(4Z,7Z,10Z,13Z,16Z,19Z)/22:0) => PE(22:6(4Z,7Z,10Z,13Z,16Z,19Z)/22:0) + Carbon dioxide; catalyst: Phosphatidylserine decarboxylase

Proteins
Ethanolamine-phosphate cytidylyltransferase (Pcyt2, Q6AZ30); Ethanolamine-phosphate cytidylyltransferase (Pcyt2, O88637); Phosphatidylethanolamine N-methyltransferase (Pemt, Q08388); Phosphatidylethanolamine N-methyltransferase (Pemt, Q5BK89); Choline-phosphate cytidylyltransferase; Choline/ethanolamine kinase; Choline/EthanolaminePhosphoTransferase

Genes in the diagram
Pcyt1b, Etnk2, Selenoi, Pisd

Metabolites
Adenosine diphosphate; Adenosine triphosphate; Carbon dioxide; CDP-Choline; CDP-ethanolamine; Choline; Cytidine monophosphate; Cytidine triphosphate; DG(22:6(4Z,7Z,10Z,13Z,16Z,19Z)/22:0/0:0); Ethanolamine; Hydrogen Ion; O-Phosphoethanolamine; PC(22:6(4Z,7Z,10Z,13Z,16Z,19Z)/22:0); PE(22:6(4Z,7Z,10Z,13Z,16Z,19Z)/22:0); PE-NMe(22:6(4Z,7Z,10Z,13Z,16Z,19Z)/22:0); PE-NMe2(22:6(4Z,7Z,10Z,13Z,16Z,19Z)/22:0); Phosphorylcholine; PS(22:6(4Z,7Z,10Z,13Z,16Z,19Z)/22:0); Pyrophosphate; S-Adenosylhomocysteine; S-Adenosylmethionine

Description
Phosphatidylcholines (PC) are a class of phospholipids that incorporate a phosphocholine headgroup into a diacylglycerol backbone. They are the most abundant phospholipid in eukaryotic cell membranes and has both structural and signalling roles. In eukaryotes, there exist two phosphatidylcholine biosynthesis pathways: the Kennedy pathway and the methylation pathway. The Kennedy pathway begins with the direct phosphorylation of free choline into phosphocholine followed by conversion into CDP-choline and subsequently phosphatidylcholine. It is the major synthesis route in animals. The methylation pathway involves the 3 successive methylations of phosphatidylethanolamine to form phosphatidylcholine. The first reaction of the Kennedy pathway involves the cytosol-localized enzyme choline/ethanolamine kinase catalyzing the conversion of choline into phosphocholine. Second, choline-phosphate cytidylyltransferase, localized to the endoplasmic reticulum membrane, catalyzes the conversion of phosphocholine to CDP-choline. Last, choline/ethanolaminephosphotransferase catalyzes phosphatidylcholine biosynthesis from CDP-choline. It requires either magnesium or manganese ions as cofactors. A parallel Kennedy pathway forms phosphatidylethanolamine from ethanolamine - the only difference being a different enzyme, ethanolamine-phosphate cytidylyltransferase, catalyzing the second step. Phosphatidylethanolamine is also synthesized from phosphatidylserine in the mitochondrial membrane by phosphatidylserine decarboxylase. Phosphatidylethanolamine funnels into the methylation pathway in which phosphatidylethanolamine N-methyltransferase (PEMT) then catalyzes three sequential N-methylation steps to convert phosphatidylethanolamine to phosphatidylcholine. PEMT uses S-adenosyl-L-methionine as a methyl donor.

References
PMID 10493918, PMID 15489334, PMID 22673903, PMID 15057822, PMID 15632090